lane121s003977_shovill (franciscozorrilla/soil_auxo): Valine, leucine, and isoleucine metabolism
Organism: an organism or community that the file does not name
18 reactions and 14 genes.
The model file names no subsystems; reactions are grouped by the subsystem or pathway that their identifiers have in BiGG, VMH, KEGG or MetaCyc, so a group may be only a fragment of its pathway.

1. Acetolactate synthase (ACLS), EC 2.2.1.6
   H+ + 2 Pyruvate => (S)-2-Acetolactate + CO2  (cytosol)
   Genes: contig00001_279 or contig00005_177 or contig00005_178 or contig00014_5 or (contig00005_177 and contig00005_178)

2. Ketol-acid reductoisomerase (2,3-dihydroxy-3-methylbutanoate) (KARA1), EC 1.1.1.383, 1.1.1.86
   (R)-2,3-Dihydroxy-3-methylbutanoate + Nicotinamide adenine dinucleotide phosphate <=> (S)-2-Acetolactate + H+ + Nicotinamide adenine dinucleotide phosphate - reduced  (cytosol)
   Genes: contig00005_176

3. Acyl CoA dehydrogenase  isobutyryl CoA (ACOADH2), EC 1.3.99.2
   2 Isobutyryl-CoA + O2 => 2 2-Methylprop-2-enoyl-CoA + 2 H2O  (cytosol)

4. Dihydroxy-acid dehydratase (2,3-dihydroxy-3-methylbutanoate) (DHAD1), EC 4.2.1.9
   (R)-2,3-Dihydroxy-3-methylbutanoate => 3-Methyl-2-oxobutanoate + H2O  (cytosol)
   Genes: contig00007_150

5. 2-isopropylmalate synthase (IPPS), EC 2.3.3.13
   3-Methyl-2-oxobutanoate + Acetyl-CoA + H2O => 3-Carboxy-3-hydroxy-4-methylpentanoate + Coenzyme A + H+  (cytosol)
   Genes: contig00005_175 or contig00007_34 or contig00012_102

6. 2-isopropylmalate hydratase (IPPMIb), EC 4.2.1.33
   2-Isopropylmaleate + H2O <=> 3-Carboxy-3-hydroxy-4-methylpentanoate  (cytosol)
   Genes: contig00066_10 and contig00066_9

7. Valine transaminase (VALTA), EC 2.6.1.42, 2.6.1.6
   2-Oxoglutarate + L-Valine <=> 3-Methyl-2-oxobutanoate + L-Glutamate  (cytosol)
   Genes: contig00002_245

8. Isoleucine transaminase (ILETA), EC 2.6.1.42
   2-Oxoglutarate + L-Isoleucine <=> (S)-3-Methyl-2-oxopentanoate + L-Glutamate  (cytosol)
   Genes: contig00002_245

9. Leucine transaminase (LEUTA), EC 2.6.1.42, 2.6.1.6, 2.6.1.67
   2-Oxoglutarate + L-Leucine <=> 4-Methyl-2-oxopentanoate + L-Glutamate  (cytosol)
   Genes: contig00002_245

10. 3-isopropylmalate dehydrogenase (IPMD), EC 1.1.1.85
   3-Carboxy-2-hydroxy-4-methylpentanoate + Nicotinamide adenine dinucleotide => 3-Carboxy-4-methyl-2-oxopentanoate + H+ + Nicotinamide adenine dinucleotide - reduced  (cytosol)
   Genes: contig00005_174

11. 2-Oxo-4-methyl-3-carboxypentanoate decarboxylation (OMCDC), EC 1.1.1.85
   3-Carboxy-4-methyl-2-oxopentanoate + H+ => 4-Methyl-2-oxopentanoate + CO2  (cytosol)
   Genes: none (spontaneous)

12. 3-isopropylmalate dehydratase (IPPMIa), EC 4.2.1.33
   3-Carboxy-2-hydroxy-4-methylpentanoate <=> 2-Isopropylmaleate + H2O  (cytosol)
   Genes: contig00066_10 and contig00066_9

13. Methylmalonate semialdehyde dehydrogenase (MMSAD1), EC 1.2.1.27
   2-Methyl-3-oxopropanoate + Coenzyme A + Nicotinamide adenine dinucleotide => CO2 + Nicotinamide adenine dinucleotide - reduced + Propanoyl-CoA  (cytosol)

14. L-threonine deaminase (THRD_L), EC 4.3.1.19
   L-Threonine => 2-Oxobutanoate + Ammonium  (cytosol)
   Genes: contig00042_16

15. 2-aceto-2-hydroxybutanoate synthase (ACHBS), EC 2.2.1.6
   2-Oxobutanoate + H+ + Pyruvate => (S)-2-Aceto-2-hydroxybutanoate + CO2  (cytosol)
   Genes: contig00001_279 or contig00005_177 or contig00005_178 or contig00014_5 or (contig00005_177 and contig00005_178)

16. Ketol-acid reductoisomerase (2-Acetolactate) (KARA2), EC 1.1.1.86
   (S)-2-Aceto-2-hydroxybutanoate + H+ + Nicotinamide adenine dinucleotide phosphate - reduced <=> (R)-2,3-Dihydroxy-3-methylpentanoate + Nicotinamide adenine dinucleotide phosphate  (cytosol)
   Genes: contig00005_176

17. Dihydroxy-acid dehydratase (2,3-dihydroxy-3-methylpentanoate) (DHAD2), EC 4.2.1.9
   (R)-2,3-Dihydroxy-3-methylpentanoate => (S)-3-Methyl-2-oxopentanoate + H2O  (cytosol)
   Genes: contig00007_150

18. Isoleucine biosynthesi step i (ilvg)
   2-Oxobutanoate + Hydroxy ethyl Thiamin diphosphate => (S)-2-Aceto-2-hydroxybutanoate + Thiamine diphosphate  (cytosol)
   Genes: contig00014_5